Folate biosynthesis in Limosilactobacillus reuteri
Subsystem of Lreu_0531 (Lactobacillus_reuteri_MM41A_GEM), a genome-scale metabolic model of Limosilactobacillus reuteri. It holds 3 reactions and 3 genes.
The model file names no subsystems; reactions are grouped by the subsystem or pathway that their identifiers have in BiGG, VMH, KEGG or MetaCyc, so a group may be only a fragment of its pathway.

1. dihydroneopterin aldolase
   Dihydroneopterin [default] => 2 Amino 4 hydroxy 6 hydroxymethyl 7 8 dihydropteridine [cytosol] + Glycolaldehyde [cytosol]
   Genes: MBLCLPDI_01416

2. Dihydropteroate synthase
   2 Amino 4 hydroxy 6 hydroxymethyl 7 8 dihydropteridine + 4-Aminobenzoate => Dihydropteroate + H2O  (cytosol)
   Genes: MBLCLPDI_01411

3. Dihydroneopterin aldolase
   Dihydroneopterin [default] => 2 Amino 4 hydroxy 6 hydroxymethyl 7 8 dihydropteridine [cytosol] + Glycolaldehyde [cytosol]
   Genes: MBLCLPDI_01415 or MBLCLPDI_01416

Genes: MBLCLPDI_01416, MBLCLPDI_01415, MBLCLPDI_01411